A KEGG organism pathway
Organism: Brevundimonas sp. LM2 (Prokaryotes > Bacteria > Alphaproteobacteria > Brevundimonas)
The steps and any description are KEGG's general ones. This genome's genes are matched to them by orthology.

[Reaction sequence 1 (genes listed for only part of it)]
1. D-Erythrose 4-phosphate <=> 4-Phospho-D-erythronate. Reaction R01825. No gene is listed for this step.
2. 4-Phospho-D-erythronate <=> 2-Oxo-3-hydroxy-4-phosphobutanoate. Reaction R04210. No gene is listed for this step.
3. 2-Oxo-3-hydroxy-4-phosphobutanoate <=> O-Phospho-4-hydroxy-L-threonine. O-Phospho-4-hydroxy-L-threonine + 2-Oxoglutarate <=> 2-Oxo-3-hydroxy-4-phosphobutanoate + L-Glutamate (R05085, EC 2.6.1.52). Catalysed by phosphoserine aminotransferase: BZG35_13970.
4. O-Phospho-4-hydroxy-L-threonine => 2-Amino-3-oxo-4-phosphonooxybutyrate. O-Phospho-4-hydroxy-L-threonine + NAD+ <=> 2-Amino-3-oxo-4-phosphonooxybutyrate + NADH + H+ (R05681, EC 1.1.1.262). Catalysed by 4-hydroxythreonine-4-phosphate dehydrogenase: BZG35_11675.
5. 2-Amino-3-oxo-4-phosphonooxybutyrate => 3-Amino-2-oxopropyl phosphate. 2-Amino-3-oxo-4-phosphonooxybutyrate <=> 3-Amino-2-oxopropyl phosphate + CO2 (R07406, EC 1.1.1.262). Catalysed by 4-hydroxythreonine-4-phosphate dehydrogenase: BZG35_11675.
6. 3-Amino-2-oxopropyl phosphate => Pyridoxine phosphate. 3-Amino-2-oxopropyl phosphate + 1-Deoxy-D-xylulose 5-phosphate <=> Pyridoxine phosphate + Orthophosphate + 2 H2O (R05838, EC 2.6.99.2). Catalysed by pyridoxine 5-phosphate synthase: BZG35_09985.
7. Pyridoxine phosphate => Pyridoxal phosphate. Pyridoxine phosphate + Oxygen <=> Hydrogen peroxide + Pyridoxal phosphate (R00278, EC 1.4.3.5). Catalysed by pyridoxamine 5'-phosphate oxidase: BZG35_07805.

[Further reactions]
* O-Phospho-4-hydroxy-L-threonine => 4-Hydroxy-L-threonine. O-Phospho-4-hydroxy-L-threonine + H2O <=> 4-Hydroxy-L-threonine + Orthophosphate (R05086, EC 4.2.3.1). Catalysed by threonine synthase: BZG35_14600.
* Pyridoxine <=> Pyridoxal. Pyridoxine + Oxygen <=> Pyridoxal + Hydrogen peroxide (R01711, EC 1.4.3.5). Catalysed by pyridoxamine 5'-phosphate oxidase: BZG35_07805.
* Pyridoxamine phosphate => Pyridoxal phosphate. Pyridoxamine phosphate + H2O + Oxygen <=> Pyridoxal phosphate + Ammonia + Hydrogen peroxide (R00277, EC 1.4.3.5). Catalysed by pyridoxamine 5'-phosphate oxidase: BZG35_07805.
* Pyridoxamine <=> Pyridoxal. Pyridoxamine + H2O + Oxygen <=> Pyridoxal + Ammonia + Hydrogen peroxide (R01710, EC 1.4.3.5). Catalysed by pyridoxamine 5'-phosphate oxidase: BZG35_07805.

Name of this pathway: Vitamin B6 metabolism - Brevundimonas sp. LM2
KEGG pathway brl00750
Class: Metabolism > Metabolism of cofactors and vitamins
